One subsystem of AGORA2 Escherichia coli O104 H4 str 11 4632 C4, a genome-scale metabolic model of Escherichia coli O104 H4 str 11 4632 C4, version 2.01: 32 reactions and 44 genes.

reaction | equation | compartment | EC | gene rule | PMID
5-dehydro-D-gluconate reductase | 5-Dehydro-D-gluconate + H+ + NADPH <-> D-gluconate + NADP+ | cytosol | 1.1.1.69 | EUNG_RS02460 or WP_000998695.1 | -
Gluconate dehydratase | D-gluconate -> 2-Dehydro-3-deoxy-D-gluconate + H2O | cytosol | 4.2.1.39 | WP_001273741.1 | -
gluconokinase | ATP + D-gluconate -> 6-Phospho-D-gluconate + ADP + H+ | cytosol | 2.7.1.12 | (EUNG_RS02450 or EUNG_RS07160 or WP_000108330.1) or (EUNG_RS02450 or EUNG_RS07160 or WP_000108330.1) | -
6-phosphogluconate dehydratase | 6-Phospho-D-gluconate -> 2-Dehydro-3-deoxy-D-gluconate 6-phosphate + H2O | cytosol | 4.2.1.12 | 1068620.3.2020_2.peg | -
2-dehydro-3-deoxy-phosphogluconate aldolase | 2-Dehydro-3-deoxy-D-gluconate 6-phosphate -> Glyceraldehyde 3-phosphate + Pyruvate | cytosol | 4.1.2.14 | - | -
2-Deoxy-D-ribose-5-phosphate acetaldehyde-lyase | 2-deoxy-D-ribose 5-phosphate(2-) <-> Acetaldehyde + Glyceraldehyde 3-phosphate | cytosol | 4.1.2.4 | EUNG_RS01860 | -
Transaldolase | Glyceraldehyde 3-phosphate + Sedoheptulose 7-phosphate <-> D-Erythrose 4-phosphate + D-Fructose 6-phosphate | cytosol | 2.2.1.2 | 1068620.3.2729_41.peg or 1068620.3.4978_41.peg | -
Sedoheptulose 1,7-bisphosphate D-glyceraldehyde-3-phosphate-lyase | Sedoheptulose 1,7-bisphosphate <-> Dihydroxyacetone phosphate + D-Erythrose 4-phosphate | cytosol | 4.1.2.13 | EUNG_RS10020 or EUNG_RS14070 | -
Transketolase | D-Erythrose 4-phosphate + D-xylulose 5-phosphate(2-) <-> D-Fructose 6-phosphate + Glyceraldehyde 3-phosphate | cytosol | 2.2.1.1 | 1068620.3.2730_42.peg or 1068620.3.3225_42.peg | -
D-xylulose-5-phosphate:thiamin diphosphate glycolaldehydetransferase | H+ + Thiamine diphosphate + D-xylulose 5-phosphate(2-) <-> alpha,beta-Dihydroxyethyl-ThDP + Glyceraldehyde 3-phosphate | cytosol | - | WP_000006808.1 | -
Transketolase | alpha-D-Ribose 5-phosphate + D-xylulose 5-phosphate(2-) <-> Glyceraldehyde 3-phosphate + Sedoheptulose 7-phosphate | cytosol | 2.2.1.1 | 1068620.3.2730_42.peg or 1068620.3.3225_42.peg | -
ATPSedoheptulose 7-phosphate 1-phosphotransferase | ATP + Sedoheptulose 7-phosphate -> ADP + H+ + Sedoheptulose 1,7-bisphosphate | cytosol | 2.7.1.11 | EUNG_RS04360 | -
Phosphogluconate Dehydrogenase | 6-Phospho-D-gluconate + NADP+ -> CO2 + NADPH + D-ribulose 5-phosphate(2-) | cytosol | 1.1.1.351, 1.1.1.44 | 1068620.3.2292_18.peg | -
Ribulose 5-Phosphate 3-Epimerase | D-ribulose 5-phosphate(2-) <-> D-xylulose 5-phosphate(2-) | cytosol | 5.1.3.1 | EUNG_RS07430 or WP_000816280.1 | -
Ribose-5-Phosphate Isomerase | alpha-D-Ribose 5-phosphate <-> D-ribulose 5-phosphate(2-) | cytosol | 5.3.1.6 | 1068620.3.4587_40.peg | -
Deoxyribokinase | ATP + 2-deoxy-D-ribose -> 2-deoxy-D-ribose 5-phosphate(2-) + ADP + H+ | cytosol | 2.7.1.15 | EUNG_RS05160 or WP_000350265.1 or WP_000160872.1 or EUNG_RS02330 or WP_001300603.1 | -
2-Deoxy-D-Ribose 1-Phosphate 1, 5-Phosphomutase Ec:5.4.2.7 | 2-Deoxy-D-ribose 1-phosphate <-> 2-deoxy-D-ribose 5-phosphate(2-) | cytosol | 5.4.2.7 | (WP_000816471.1 or WP_000090635.1 or EUNG_RS01850) or EUNG_RS03050 | -
beta-D-Glucose-6-phosphateNADP+ 1-oxoreductase | beta-D-glucose 6-phosphate + NADP+ <-> 6-phospho-D-glucono-1,5-lactone + H+ + NADPH | cytosol | 1.1.1.49 | 1068620.3.2021_46.peg | -
6-Phosphogluconolactonase | 6-phospho-D-glucono-1,5-lactone + H2O -> 6-Phospho-D-gluconate + H+ | cytosol | 3.1.1.31 | 1068620.3.556_32.peg | -
glucose 6-phosphate dehydrogenase | D-Glucose 6-phosphate + NADP+ -> 6-phospho-D-glucono-1,5-lactone + H+ + NADPH | cytosol | - | 1068620.3.2021_46.peg | -
Glucose dehydrogenase (ubiquinone-8 as acceptor), periplasmatic | D-glucose [periplasm] + H2O [periplasm] + Ubiquinone-8 [cytosol] -> D-gluconate [periplasm] + H+ [periplasm] + Ubiquinol-8 [cytosol] | several | - | - | -
beta-D-Glucose:quinone 1-oxoreductase (menaquinone) | beta D-glucose + Menaquinone 8 <-> Gluconolactone + Menaquinol 8 | cytosol | - | 1068620.3.5093_17.peg | -
beta-D-Glucose:quinone 1-oxoreductase (ubiquinone), irreversible | beta D-glucose + Ubiquinone-8 -> Gluconolactone + Ubiquinol-8 | cytosol | - | 1068620.3.5093_17.peg | -
ATP:Sedoheptulose 1-Phosphotransferase | Sedoheptulose + ATP <-> Sedoheptulose 1-phosphate + ADP + H+ | cytosol | 2.7.1.3 | EUNG_RS04060 | -
L-idonate 5-dehydrogenase | 5-Dehydro-D-gluconate + H+ + NADH <-> L-Idonate + NAD+ | cytosol | 1.1.1.264 | (EUNG_RS02455 or WP_001197416.1) or (EUNG_RS02455 or WP_001197416.1) | -
L-indonate 5-dehydrogenase (NADP) | 5-Dehydro-D-gluconate + H+ + NADPH -> L-Idonate + NADP+ | cytosol | 1.1.1.264 | (WP_001197416.1 or EUNG_RS02455) or (EUNG_RS02455 or WP_001197416.1) | -
Phosphopentomutase | alpha-D-Ribose 1-phosphate <-> alpha-D-Ribose 5-phosphate | cytosol | 5.4.2.-, 5.4.2.2, 5.4.2.7 | (WP_000090635.1 or EUNG_RS01850 or WP_000816471.1) or (WP_000775799.1 or EUNG_RS18635) or EUNG_RS03050 | -
Phosphoribosylpyrophosphate Synthetase | ATP + alpha-D-Ribose 5-phosphate <-> AMP + H+ + 5-Phospho-alpha-D-ribose 1-diphosphate | cytosol | 2.7.6.1 | EUNG_RS19450 or WP_001298109.1 | -
Ribokinase | ATP + D-ribose -> ADP + H+ + alpha-D-Ribose 5-phosphate | cytosol | 2.7.1.15 | WP_000160872.1 or WP_001300603.1 or EUNG_RS02330 or WP_000350265.1 or EUNG_RS05160 | -
D-Ribulokinase | ATP + D-ribulose -> ADP + H+ + D-ribulose 5-phosphate(2-) | cytosol | 2.7.1.47 | (WP_000951795.1 or EUNG_RS01475) or (EUNG_RS14035 or WP_001195605.1) | -
L-ribulokinase (L-ribulose) | ATP + L-Ribulose -> ADP + H+ + L-Ribulose 5-phosphate | cytosol | 2.7.1.16 | EUNG_RS01475 or WP_000951795.1 | -
Xylulokinase | ATP + D-xylulose -> ADP + H+ + D-xylulose 5-phosphate(2-) | cytosol | 2.7.1.17 | EUNG_RS06375 | -

Subsystem: Pentose phosphate pathway